AGORA2 Pseudomonas putida S16: Butanoate metabolism
Organism: Pseudomonas putida S16
12 reactions and 16 genes.
Reactions are grouped by the subsystem they have in other AGORA2 strains.

1. (R)-3-Hydroxybutanoate:NAD+ oxidoreductase, EC 1.1.1.30
   (R)-3-hydroxybutyrate + Nicotinamide adenine dinucleotide <-> Acetoacetate + proton + Nicotinamide adenine dinucleotide - reduced  (cytoplasm)
   Genes: PPS_RS13585

2. R R butanediol dehydrogenase, EC 1.1.1.4
   R R 2 3 Butanediol + Nicotinamide adenine dinucleotide <-> (R)-Acetoin + proton + Nicotinamide adenine dinucleotide - reduced  (cytoplasm)
   Genes: PPS_RS02815

3. acetoin dehydrogenase complex, EC 2.3.1.190
   (R)-Acetoin + Coenzyme A + Nicotinamide adenine dinucleotide <-> Acetaldehyde + Acetyl-CoA + proton + Nicotinamide adenine dinucleotide - reduced  (cytoplasm)
   Genes: PPS_RS02825 and unknown gene and PPS_RS02830 and PPS_RS02820

4. Acetyl-CoA:butyrate-CoA transferase, EC 2.8.3.8
   Acetyl-CoA + Butyrate -> Acetate + Butanoyl-CoA  (cytoplasm)

5. acyl-CoA dehydrogenase (butanoyl-CoA), EC 1.3.8.1
   crotonoyl-CoA(4-) + proton + Nicotinamide adenine dinucleotide - reduced <-> Butanoyl-CoA + Nicotinamide adenine dinucleotide  (cytoplasm)
   Genes: PPS_RS12405 or PPS_RS07860 or PPS_RS16145 or PPS_RS09485 or PPS_RS16450 or PPS_RS15365

6. acyl-CoA dehydrogenase (butanoyl-CoA)
   Butanoyl-CoA + Flavin adenine dinucleotide oxidized -> crotonoyl-CoA(4-) + Flavin adenine dinucleotide reduced  (cytoplasm)

7. glutaryl-CoA dehydrogenase, EC 1.3.8.6
   Flavin adenine dinucleotide oxidized + glutaryl-CoA(5-) + proton -> crotonoyl-CoA(4-) + Carbon dioxide + Flavin adenine dinucleotide reduced  (cytoplasm)

8. Hydroxymethylglutaryl-CoA lyase, EC 4.1.3.4
   Hydroxymethylglutaryl-CoA -> Acetoacetate + Acetyl-CoA  (cytoplasm)
   Genes: PPS_RS15645

9. acetoacetyl-CoA reductase reversible
   Acetoacetyl-CoA + proton + Nicotinamide adenine dinucleotide phosphate - reduced -> (S)-3-hydroxybutanoyl-CoA(4-) + Nicotinamide adenine dinucleotide phosphate  (cytoplasm)
   Genes: PPS_RS16640 or PPS_RS01485

10. (S)-3-Hydroxybutanoyl-coa[c] 3-epimerase, EC 5.1.2.3
   (S)-3-hydroxybutanoyl-CoA(4-) <-> (R)-3-hydroxybutanoyl-CoA(4-)  (cytoplasm)
   Genes: PPS_RS08810

11. (S,S)-Butane-2,3-diol:NAD+ oxidoreductase, EC 1.1.1.76
   (S,S)-2,3-Butanediol + Nicotinamide adenine dinucleotide <-> (S)-Acetoin + proton + Nicotinamide adenine dinucleotide - reduced  (cytoplasm)
   Genes: PPS_RS02815

12. succinate-semialdehyde dehydrogenase (NAD), reversible, EC 1.2.1.16, 1.2.1.24
   Water + Nicotinamide adenine dinucleotide + Succinic semialdehyde <-> 2 proton + Nicotinamide adenine dinucleotide - reduced + Succinate  (cytoplasm)
   Genes: PPS_RS14320

Genes: PPS_RS08810, PPS_RS12405, PPS_RS07860, PPS_RS16145, PPS_RS09485, PPS_RS16450, PPS_RS15365, PPS_RS02825, PPS_RS02830, PPS_RS02820, PPS_RS13585, PPS_RS02815, PPS_RS15645, PPS_RS16640, PPS_RS01485, PPS_RS14320